KBase model GCF_000006865.1: Fatty acid elongation
Organism: Lactococcus lactis subsp. lactis Il1403
6 reactions and 2 genes.
The model file names no subsystems; reactions are grouped by the subsystem or pathway that their identifiers have in BiGG, VMH, KEGG or MetaCyc, so a group may be only a fragment of its pathway.

1. Hexanoyl-CoA:acetyl-CoA C-acyltransferase (rxn03248_c0), EC 2.3.1.16
   Acetyl-CoA + Hexanoyl-CoA <=> CoA + 3-Oxooctanoyl-CoA  (cytosol)
   Genes: L11745 and L25946
   KEGG R04747

2. Octanoyl-CoA:acetyl-CoA C-acyltransferase (rxn02680_c0), EC 2.3.1.16
   Acetyl-CoA + Octanoyl-CoA <=> CoA + 3-Oxodecanoyl-CoA  (cytosol)
   Genes: L11745 and L25946
   KEGG R03778

3. myristoyl-CoA:acetylCoA C-myristoyltransferase (rxn02804_c0), EC 2.3.1.155, 2.3.1.16
   Acetyl-CoA + Myristoyl-CoA <=> CoA + 3-Oxopalmitoyl-CoA  (cytosol)
   Genes: L11745 and L25946
   KEGG R03991

4. Decanoyl-CoA:acetyl-CoA C-acyltransferase (rxn03243_c0), EC 2.3.1.16
   Acetyl-CoA + Decanoyl-CoA <=> CoA + 3-Oxododecanoyl-CoA  (cytosol)
   Genes: L11745 and L25946
   KEGG R04742

5. butanoyl-CoA:acetyl-CoA C-butanoyltransferase (rxn00874_c0), EC 2.3.1.16, 2.3.1.9
   Acetyl-CoA + Butyryl-CoA <=> CoA + 3-Oxohexanoyl-CoA  (cytosol)
   Genes: (L11745 and L25946) or (L11745 and L25946)
   KEGG R01177

6. Lauroyl-CoA:acetyl-CoA C-acyltransferase (rxn06510_c0), EC 2.3.1.16
   Acetyl-CoA + Lauroyl-CoA <=> CoA + 3-Oxotetradecanoyl-CoA  (cytosol)
   Genes: L11745 and L25946
   KEGG R03858

Genes: L11745, L25946